CL_bin_4_pep (JianfengLiu1/Biohydrogen_GEMs_iMeta): Histidine metabolism
Organism: an organism or community that the file does not name
11 reactions and 9 genes.
The model file names no subsystems; reactions are grouped by the subsystem or pathway that their identifiers have in BiGG, VMH, KEGG or MetaCyc, so a group may be only a fragment of its pathway.

reaction | equation | compartment | EC | gene rule | PMID
ASLP | L-Aspartate + CO2 + Ammonium <=> N-Carbamoyl-L-aspartate + H2O + 2 H+ | cytosol | - | - | -
Phosphoribosylpyrophosphate synthetase | ATP + Alpha-D-Ribose 5-phosphate <=> AMP + H+ + 5-Phospho-alpha-D-ribose 1-diphosphate | cytosol | 2.7.6.1 | CL_bin_4_GM001554 | -
ATP phosphoribosyltransferase | ATP + 5-Phospho-alpha-D-ribose 1-diphosphate => Diphosphate + 1-(5-Phosphoribosyl)-ATP | cytosol | 2.4.2.17 | CL_bin_4_GM000828 | -
Phosphoribosyl-ATP pyrophosphatase | H2O + 1-(5-Phosphoribosyl)-ATP => H+ + Diphosphate + 1-(5-Phosphoribosyl)-AMP | cytosol | 3.6.1.31 | CL_bin_4_GM000821 | -
Phosphoribosyl-AMP cyclohydrolase | H2O + 1-(5-Phosphoribosyl)-AMP => 1-(5-Phosphoribosyl)-5-[(5-phosphoribosylamino)methylideneamino]imidazole-4-carboxamide | cytosol | 3.5.4.19 | CL_bin_4_GM000821 | -
1-(5-phosphoribosyl)-5-[(5-phosphoribosylamino)methylideneamino)imidazole-4-carboxamide isomerase | 1-(5-Phosphoribosyl)-5-[(5-phosphoribosylamino)methylideneamino]imidazole-4-carboxamide <=> 5-[(5-phospho-1-deoxyribulos-1-ylamino)methylideneamino]-1-(5-phosphoribosyl)imidazole-4-carboxamide | cytosol | 5.3.1.16 | CL_bin_4_GM000823 | -
Imidazole-glycerol-3-phosphate synthase | L-Glutamine + 5-[(5-phospho-1-deoxyribulos-1-ylamino)methylideneamino]-1-(5-phosphoribosyl)imidazole-4-carboxamide => 5-Amino-1-(5-Phospho-D-ribosyl)imidazole-4-carboxamide + D-erythro-1-(Imidazol-4-yl)glycerol 3-phosphate + L-Glutamate + H+ | cytosol | 2.4.2.-, 4.1.3.- | CL_bin_4_GM000822 | -
Imidazoleglycerol-phosphate dehydratase | D-erythro-1-(Imidazol-4-yl)glycerol 3-phosphate => H2O + 3-(Imidazol-4-yl)-2-oxopropyl phosphate | cytosol | 4.2.1.19 | CL_bin_4_GM000824 | -
Histidinol-phosphate transaminase | L-Glutamate + 3-(Imidazol-4-yl)-2-oxopropyl phosphate => 2-Oxoglutarate + L-Histidinol phosphate | cytosol | 2.6.1.9 | CL_bin_4_GM000825 | -
Histidinol-phosphatase | H2O + L-Histidinol phosphate => L-Histidinol + Phosphate | cytosol | 3.1.3.15 | CL_bin_4_GM000708 | -
Histidinol dehydrogenase | H2O + L-Histidinol + 2 NAD+ => 3 H+ + L-Histidine + 2 NADH | cytosol | 1.1.1.23 | CL_bin_4_GM000826 | -

Genes: CL_bin_4_GM000828, CL_bin_4_GM000826, CL_bin_4_GM000708, CL_bin_4_GM000825, CL_bin_4_GM000822, CL_bin_4_GM000824, CL_bin_4_GM000821, CL_bin_4_GM000823, CL_bin_4_GM001554